A KEGG organism pathway
Organism: Mycobacterium tuberculosis CCDC5079 (Prokaryotes > Bacteria > Actinomycetota > Mycobacterium)
Derived from the reference map by orthology, which does not show that the pathway is active here.

[Reactions]
- Dolichyl phosphate D-mannose + [Protein]-L-serine <=> Dolichyl phosphate + G13027 (R07620, EC 2.4.1.109). Catalysed by dolichyl-phosphate-mannose-protein mannosyltransferase: CFBS_1056.

This pathway is Other types of O-glycan biosynthesis - Mycobacterium tuberculosis CCDC5079.
KEGG pathway mtur00514
Class: Metabolism > Glycan biosynthesis and metabolism
